MetaCyc:pseudouridine degradation in an organism or community that the file does not name
Subsystem of Model Exported from COBRA Toolbox (emilpaulitz/PCM), a genome-scale metabolic model of an organism or community that the file does not name. It holds 3 reactions.

reaction | equation | compartment | EC | gene rule | PMID
uracil hydro-lyase (adding D-ribose 5-phosphate;pseudouridine-5'-phosphate-forming) | 2 H+, proton + D-Ribose 5-phosphate + Uracil => H2O, water + Pseudouridine 5'-phosphate | chloroplast | - | - | -
uracil hydro-lyase (adding D-ribose 5-phosphate;pseudouridine-5'-phosphate-forming) (reversible) | H2O, water + Pseudouridine 5'-phosphate => 2 H+, proton + D-Ribose 5-phosphate + Uracil | chloroplast | - | - | -
ATP:pseudouridine 5'-phosphotransferase | Adenosine 5-triphosphate + H+, proton + Pseudouridine => Adenosine 5-diphosphate + Pseudouridine 5'-phosphate | chloroplast | - | - | -